Pathway: Vancomycin resistance - Planococcus sp. MB-3u-03
KEGG pathway plx01502
Organism: Planococcus sp. MB-3u-03 (Prokaryotes > Bacteria > Bacilli > Planococcus)
Genes are placed on KEGG's reference pathway by orthology. The organism may not use every step.
Class: Human Diseases > Drug resistance: antimicrobial

[Genes]
- CW734_03825: D-alanine--D-alanine ligase [K01921; EC 6.3.2.4]
- alr (CW734_03865): alanine racemase [K01775; EC 5.1.1.1]
- CW734_03830: UDP-N-acetylmuramoyl-tripeptide--D-alanyl-D-alanine ligase [K01929; EC 6.3.2.10]
- CW734_03740: D-alanyl-D-alanine carboxypeptidase [K07260; EC 3.4.17.14]
